AGORA2 Bacteroides nov ERR2221375: Purine synthesis
Organism: Bacteroides nov ERR2221375
12 reactions and 12 genes.

- N6-(1,2-Dicarboxyethyl)-AMP <=> AMP + Fumarate in the cytosol. adenylsuccinate lyase (EC 4.3.2.2), encoded by ERR2221375.contigs.RAST.CDS.4518.
- (S)-2-[5-Amino-1-(5-phospho-D-ribosyl)imidazole-4-carboxamido]succinate <=> 5-Amino-1-(5-Phospho-D-ribosyl)imidazole-4-carboxamide + Fumarate in the cytosol. adenylosuccinate lyase (EC 4.3.2.2), encoded by ERR2221375.contigs.RAST.CDS.4518.
- 10-Formyltetrahydrofolate + 5-Amino-1-(5-Phospho-D-ribosyl)imidazole-4-carboxamide <=> 5-Formamido-1-(5-phospho-D-ribosyl)imidazole-4-carboxamide + 5,6,7,8-Tetrahydrofolate in the cytosol. Phosphoribosylaminoimidazolecarboxamide Formyltransferase (EC 2.1.2.3), encoded by (ERR2221375.contigs.RAST.CDS.541 or ERR2221375.contigs.RAST.CDS.1000) and (ERR2221375.contigs.RAST.CDS.1000 or ERR2221375.contigs.RAST.CDS.541).
- H2O + IMP <=> 5-Formamido-1-(5-phospho-D-ribosyl)imidazole-4-carboxamide in the cytosol. IMP Cyclohydrolase (EC 2.1.2.3, 3.5.4.10), encoded by (ERR2221375.contigs.RAST.CDS.541 or ERR2221375.contigs.RAST.CDS.1000) and (ERR2221375.contigs.RAST.CDS.1000 or ERR2221375.contigs.RAST.CDS.541).
- L-glutamine + H2O + 5-Phospho-alpha-D-ribose 1-diphosphate => L-glutamate + Diphosphate + 5-Phospho-beta-D-ribosylamine in the cytosol. Glutamine Phosphoribosyldiphosphate Amidotransferase (EC 2.4.2.14), encoded by ERR2221375.contigs.RAST.CDS.818 or ERR2221375.contigs.RAST.CDS.3552.
- ATP + Glycine + 5-Phospho-beta-D-ribosylamine => ADP + N1-(5-Phospho-D-ribosyl)glycinamide + H+ + phosphate in the cytosol. phosphoribosylglycinamide synthetase (EC 6.3.4.13), encoded by ERR2221375.contigs.RAST.CDS.774.
- 10-Formyltetrahydrofolate + N1-(5-Phospho-D-ribosyl)glycinamide => N2-Formyl-N1-(5-phospho-D-ribosyl)glycinamide + H+ + 5,6,7,8-Tetrahydrofolate in the cytosol. phosphoribosylglycinamide formyltransferase, irreversible (EC 2.1.2.2), encoded by ERR2221375.contigs.RAST.CDS.1490.
- ATP + N2-Formyl-N1-(5-phospho-D-ribosyl)glycinamide + L-glutamine + H2O => ADP + 2-(Formamido)-N1-(5-phospho-D-ribosyl)acetamidine + L-glutamate + H+ + phosphate in the cytosol. Phosphoribosylformylglycinamidine Synthase (EC 6.3.5.3), encoded by ERR2221375.contigs.RAST.CDS.4178 and unknown gene and ERR2221375.contigs.RAST.CDS.4178.
- ATP + 2-(Formamido)-N1-(5-phospho-D-ribosyl)acetamidine => ADP + 5-amino-1-(5-phospho-D-ribosyl)imidazole + 2 H+ + phosphate in the cytosol. phosphoribosylaminoimidazole synthase (EC 6.3.3.1), encoded by ERR2221375.contigs.RAST.CDS.3227.
- 5-amino-1-(5-phospho-D-ribosyl)imidazole + ATP + Bicarbonate => 5-amino-1-(5-phospho-D-ribosyl)imidazole-4-carboxylate + ADP + H+ + phosphate in the cytosol. Phosphoribosylaminoimidazole carboxylase (EC 4.1.1.21), encoded by unknown gene and ERR2221375.contigs.RAST.CDS.664.
- 5-amino-1-(5-phospho-D-ribosyl)imidazole-4-carboxylate + L-aspartate + ATP => (S)-2-[5-Amino-1-(5-phospho-D-ribosyl)imidazole-4-carboxamido]succinate + ADP + H+ + phosphate in the cytosol. phosphoribosylaminoimidazolesuccinocarboxamide synthase (EC 6.3.2.6), encoded by ERR2221375.contigs.RAST.CDS.3234.
- ATP + Formate + N1-(5-Phospho-D-ribosyl)glycinamide => ADP + N2-Formyl-N1-(5-phospho-D-ribosyl)glycinamide + H+ + phosphate in the cytosol. GAR transformylase-T (EC 2.1.2.-), encoded by ERR2221375.contigs.RAST.CDS.1324.